One subsystem of SRR9274664.asm1 (Gibbons-Lab/2021_microbiome_course_data), a genome-scale metabolic model of an organism or community that the file does not name: 6 reactions and 3 genes.
The model file names no subsystems; reactions are grouped by the subsystem or pathway that their identifiers have in BiGG, VMH, KEGG or MetaCyc, so a group may be only a fragment of its pathway.

- 3 AMP + H2O <=> Adenosine + Phosphate in the cytosol. 3  nucleotidase  3  AMP (EC 3.1.3.6), encoded by k141_5_218.
- 3 UMP + H2O <=> Phosphate + Uridine in the cytosol. 3  nucleotidase  3  UMP (EC 3.1.3.6), encoded by k141_5_218.
- 3 CMP + H2O <=> Cytidine + Phosphate in the cytosol. 3  nucleotidase  3  cMP (EC 3.1.3.6), encoded by k141_5_218.
- Guanosine 3 phosphate + H2O <=> Guanosine + Phosphate in the cytosol. 3  nucleotidase  guanosine 3  phosphate (EC 3.1.3.6), encoded by k141_5_218.
- ATP + Deoxycytidine => ADP + DCMP + H+ in the cytosol. Deoxycytidine kinase (EC 2.7.1.145, 2.7.1.213, 2.7.1.74), encoded by k141_54_38.
- ATP + N2-Formyl-N1-(5-phospho-D-ribosyl)glycinamide + L-Glutamine + H2O => ADP + 2-(Formamido)-N1-(5-phospho-D-ribosyl)acetamidine + L-Glutamate + 2 H+ + Phosphate in the cytosol. Phosphoribosylformylglycinamidine synthase (EC 6.3.5.3), encoded by k141_38_136.

Genes: k141_5_218, k141_54_38, k141_38_136

Subsystem: Nucleotides and nucleic acids